# De Novo Triacylglycerol Biosynthesis TG(18:1(9Z)/24:0/18:4(6Z,9Z,12Z,15Z)) (SMP0022241, PW023116)

Organism: Homo sapiens
Category: Metabolite Pathway / Metabolic

## Description
A triglyceride (TG, triacylglycerol, TAG, or triacylglyceride) is an ester derived from glycerol and three fatty acids. Triglycerides are the main constituents of body fat in humans and other animals, as well as vegetable fat. They are also present in the blood to enable the bidirectional transference of adipose fat and blood glucose from the liver, and are a major component of human skin oils. (Wikipedia) De novo biosynthesis of triglycerides is also known as the phosphatidic acid pathway, and it is mainly associated with the liver and adipose tissue. All membrane-localized enzymes are coloured dark green in the image. First, dihydroxyacetone phosphate (or glycerone phosphate) from glycolysis is used by the cytosolic enzyme glycerol-3-phosphate dehydrogenase [NAD(+)] to synthesize sn-glycerol 3-phosphate. Second, the mitochondrial outer membrane enzyme glycerol-3-phosphate acyltransferase esterifies an acyl-group to the sn-1 position of sn-glycerol 3-phosphate to form 1-acyl-sn-glycerol 3-phosphate (lysophosphatidic acid or LPA). The next three steps are localized to the endoplasmic reticulum membrane. The enzyme 1-acyl-sn-glycerol-3-phosphate acyltransferase converts LPA into phosphatidic acid (1,2-diacyl-sn-glycerol 3-phosphate) by esterifying an acyl-group to the sn-2 position of the glycerol backbone. Next, magnesium-dependent phosphatidate phosphatase catalyzes the conversion of phosphatidic acid into diacylglycerol. Last, the enzyme diacylglycerol O-acyltransferase synthesizes triacylglycerol from diacylglycerol and a fatty acyl-CoA.

## Proteins
Glycerol-3-phosphate acyltransferase 1, mitochondrial (GPAM, Q9HCL2); Glycerol-3-phosphate dehydrogenase [NAD(+)], cytoplasmic (GPD1, P21695); 1-acyl-sn-glycerol-3-phosphate acyltransferase alpha (AGPAT1, Q99943); Diacylglycerol O-acyltransferase 1 (DGAT1, O75907); Phosphatidate phosphatase LPIN1 (LPIN1, Q14693)

## Metabolites
Coenzyme A; DG(18:1(9Z)/24:0/0:0); Dihydroxyacetone phosphate; Glycerol 3-phosphate; Hydrogen Ion; LPA(18:1(9Z)/0:0); NAD; NADH; Oleoyl-CoA; PA(18:1(9Z)/24:0); Phosphate; Stearidonoyl-CoA; TG(18:1(9Z)/24:0/18:4(6Z,9Z,12Z,15Z)); Tetracosanoyl-CoA; Water

## Reactions
1. NADH + Dihydroxyacetone phosphate + Hydrogen Ion => NAD + Glycerol 3-phosphate; enzyme: Glycerol-3-phosphate dehydrogenase [NAD(+)], cytoplasmic (GPD1)
2. Oleoyl-CoA + Glycerol 3-phosphate => Coenzyme A + LPA(18:1(9Z)/0:0); enzyme: Glycerol-3-phosphate acyltransferase 1, mitochondrial (GPAM)
3. Tetracosanoyl-CoA + LPA(18:1(9Z)/0:0) => Coenzyme A + PA(18:1(9Z)/24:0); enzyme: 1-acyl-sn-glycerol-3-phosphate acyltransferase alpha (AGPAT1)
4. PA(18:1(9Z)/24:0) + Water => DG(18:1(9Z)/24:0/0:0) + Phosphate; enzyme: Phosphatidate phosphatase LPIN1 (LPIN1)
5. DG(18:1(9Z)/24:0/0:0) + Stearidonoyl-CoA => Coenzyme A + TG(18:1(9Z)/24:0/18:4(6Z,9Z,12Z,15Z)); enzyme: Diacylglycerol O-acyltransferase 1 (DGAT1)

## Linked pathways
Glycolysis via Dihydroxyacetone phosphate

## References
PMID 18238778, PMID 21873652, PMID 16214399, PMID 8944226, PMID 24549054, PMID 7772607, PMID 14702039, PMID 17974005